AGORA2 Bifidobacterium longum infantis ATCC 15697: Purine catabolism
Organism: Bifidobacterium longum infantis ATCC 15697
4 reactions and 9 genes.

1. 5aizc decarboxylase, EC 4.1.1.21
   5-amino-1-(5-phospho-D-ribosyl)imidazole-4-carboxylate + H+ => 5-amino-1-(5-phospho-D-ribosyl)imidazole + CO2  (cytosol)
   Genes: 391904.5.peg.1993 and 391904.5.peg.1994

2. adenosine hydrolase, EC 3.2.2.8
   Adenosine + H2O => Adenine + D-ribose  (cytosol)
   Genes: 391904.5.peg.2021 or 391904.5.peg.375 or 391904.5.peg.624 or 391904.5.peg.783

3. 5-Nucleotidase (IMP), EC 3.1.3.5, 3.1.3.99
   H2O + IMP => Inosine + phosphate  (cytosol)
   Genes: 391904.5.peg.2173 or 391904.5.peg.696

4. xanthine phosphoribosyltransferase, EC 2.4.2.22, 2.4.2.8
   5-Phospho-alpha-D-ribose 1-diphosphate + Xanthine => Diphosphate + Xanthosine 5-phosphate  (cytosol)
   Genes: 391904.8.1685.peg